One subsystem of AGORA2 Enterococcus faecalis B4008, a genome-scale metabolic model of Enterococcus faecalis B4008, version 2.01: 24 reactions and 11 genes.

1. Chorismate pyruvate lyase, EC 4.1.3.40
   chorismate => 4-hydroxybenzoate + Pyruvate  (cytosol)

2. Hydroxybenzoate octaprenyltransferase, EC 2.5.1.39
   4-hydroxybenzoate + all-trans-Octaprenyl diphosphate => 3-Octaprenyl-4-hydroxybenzoate + Diphosphate  (cytosol)

3. Octaprenyl-hydroxybenzoate decarboxylase, EC 4.1.1.-
   3-Octaprenyl-4-hydroxybenzoate + proton => 2-Octaprenylphenol + Carbon dioxide  (cytosol)

4. 2-Octaprenylphenol hydroxylase (anaerobic)
   2-Octaprenylphenol + 2 ATP + 3 Water + Nicotinamide adenine dinucleotide => 2-Octaprenyl-6-hydroxyphenol + 2 ADP + 3 proton + Nicotinamide adenine dinucleotide - reduced + 2 hydrogenphosphate  (cytosol)

5. 2-octaprenyl-6-hydroxyphenol methylase, EC 2.1.1.222, 2.1.1.64
   2-Octaprenyl-6-hydroxyphenol + S-Adenosyl-L-methionine => 2-Octaprenyl-6-methoxyphenol + S-Adenosyl-L-homocysteine + proton  (cytosol)

6. 2-octaprenyl-6-methoxyphenol hydroxylase (anaerobic), EC 1.14.13.-
   2-Octaprenyl-6-methoxyphenol + 2 ATP + 3 Water + Nicotinamide adenine dinucleotide => 2-Octaprenyl-6-methoxy-1,4-benzoquinol + 2 ADP + 3 proton + Nicotinamide adenine dinucleotide - reduced + 2 hydrogenphosphate  (cytosol)

7. 2-Octaprenyl-6-methoxy-benzoquinol methylase, EC 2.1.1.201
   2-Octaprenyl-6-methoxy-1,4-benzoquinol + S-Adenosyl-L-methionine => 2-Octaprenyl-3-methyl-6-methoxy- 1,4-benzoquinol + S-Adenosyl-L-homocysteine + proton  (cytosol)

8. 2-Octaprenyl-3-methyl-6-methoxy-1,4-benzoquinol hydroxylase (anaerobic), EC 1.14.13.-
   2-Octaprenyl-3-methyl-6-methoxy- 1,4-benzoquinol + 2 ATP + 3 Water + Nicotinamide adenine dinucleotide => 2-Octaprenyl-3-methyl-5-hydroxy-6-methoxy-1,4-benzoquinol + 2 ADP + 3 proton + Nicotinamide adenine dinucleotide - reduced + 2 hydrogenphosphate  (cytosol)

9. 3-Dimethylubiquinonol 3-methyltransferase, EC 2.1.1.64
   2-Octaprenyl-3-methyl-5-hydroxy-6-methoxy-1,4-benzoquinol + S-Adenosyl-L-methionine => S-Adenosyl-L-homocysteine + proton + Ubiquinol-8  (cytosol)

10. S-adenosylmethione,2-demthylmenaquinone methyltransferase (menaquinone 7)
   S-Adenosyl-L-homocysteine + Menaquinol 7 + Nicotinamide adenine dinucleotide phosphate => 2-Demethylmenaquinone 7 + S-Adenosyl-L-methionine + Nicotinamide adenine dinucleotide phosphate - reduced  (cytosol)

11. 1,4-dihydroxy-2-naphthoate polyprenyltransferase, EC 2.5.1.74
   2-Demethylmenaquinone 7 + Carbon dioxide + Nicotinamide adenine dinucleotide - reduced + Diphosphate => 1,4-Dihydroxy-2-naphthoate + all-trans-Heptaprenyl diphosphate + Nicotinamide adenine dinucleotide  (cytosol)

12. 1,4-dihydroxy-2-naphthoate octaprenyltransferase
   1,4-Dihydroxy-2-naphthoate + all-trans-Octaprenyl diphosphate => 2-Demethylmenaquinone 8 + Carbon dioxide + proton + Diphosphate  (cytosol)
   Genes: 1157399.3.2061.peg or 1157399.3.3155.peg

13. S-adenosylmethione:2-demthylmenaquinone methyltransferase (menaquinone 8)
   2-Demethylmenaquinone 8 + S-Adenosyl-L-methionine <=> S-Adenosyl-L-homocysteine + proton + Menaquinone 8  (cytosol)

14. 1,4-dihydroxy-2-naphthoate octaprenyltransferase, EC 2.5.1.74
   1,4-Dihydroxy-2-naphthoate + proton + all-trans-Octaprenyl diphosphate => 2-Demethylmenaquinol 8 + Carbon dioxide + Diphosphate  (cytosol)

15. S-adenosylmethione:2-demthylmenaquinole methyltransferase (menaquinone 8), EC 2.1.1.163
   2-Demethylmenaquinol 8 + S-Adenosyl-L-methionine => S-Adenosyl-L-homocysteine + proton + Menaquinol 8  (cytosol)

16. 2 succinyl 6 hydroxy 2 4 cyclohexadiene 1 carboxylate synthase, EC 4.2.99.20, 2.2.1.9
   2-Oxoglutarate + proton + Isochorismate <=> 2-Succinyl-6-hydroxy-2,4-cyclohexadiene-1-carboxylate + Carbon dioxide + Pyruvate  (cytosol)

17. O-succinylbenzoate-CoA synthase, EC 4.2.1.-
   2-Succinyl-6-hydroxy-2,4-cyclohexadiene-1-carboxylate => Water + o-Succinylbenzoate  (cytosol)
   Genes: 1157399.3.437.peg or 1157399.3.921.peg

18. o-succinylbenzoate-CoA ligase, EC 6.2.1.26
   ATP + Coenzyme A + o-Succinylbenzoate => AMP + Diphosphate + O-Succinylbenzoyl-CoA  (cytosol)
   Genes: 1157399.3.433.peg

19. 1,4-dihydroxy-2-naphthoyl-CoA synthase
   proton + O-Succinylbenzoyl-CoA => 1,4-Dihydroxy-2-naphthoyl-CoA + Water  (cytosol)
   Genes: SQ5_RS20260

20. 1,4-dihydroxy-2-naphthoyl-CoA hydrolase
   1,4-Dihydroxy-2-naphthoyl-CoA + Water => Coenzyme A + 1,4-Dihydroxy-2-naphthoate + proton  (cytosol)
   Genes: 1157399.3.431.peg

21. naphthoate synthase, EC 4.1.3.36
   O-Succinylbenzoyl-CoA => Coenzyme A + 1,4-Dihydroxy-2-naphthoate  (cytosol)
   Genes: 1157399.3.432.peg

22. isochorismate synthase, EC 5.4.99.6
   chorismate <=> Isochorismate  (cytosol)
   Genes: 1157399.3.434.peg

23. 2-succinyl-5-enolpyruvyl-6-hydroxy-3-cyclohexene-1-carboxylic-acid synthase, EC 2.2.1.9
   2-Oxoglutarate + proton + Isochorismate => 2-Succinyl-5-enolpyruvyl-6-hydroxy-3-cyclohexene-1-carboxylate + Carbon dioxide  (cytosol)
   Genes: 1157399.3.435.peg

24. 2-succinyl-6-hydroxy-2,4-cyclohexadiene-1-carboxylate synthase, EC 4.2.99.20
   2-Succinyl-5-enolpyruvyl-6-hydroxy-3-cyclohexene-1-carboxylate => 2-Succinyl-6-hydroxy-2,4-cyclohexadiene-1-carboxylate + Pyruvate  (cytosol)
   Genes: 1157399.3.436.peg

Genes: 1157399.3.2061.peg, 1157399.3.3155.peg, SQ5_RS20260, 1157399.3.434.peg, 1157399.3.431.peg, 1157399.3.432.peg, 1157399.3.435.peg, 1157399.3.436.peg, 1157399.3.433.peg, 1157399.3.437.peg, 1157399.3.921.peg

Subsystem: Ubiquinone and other terpenoid-quinone biosynthesis